Glycine, serine and threonine metabolism in Lactobacillus jensenii 1153
Subsystem of Lactobacillus jensenii 1153 (Tjmoutinho/Lactobacillus), a genome-scale metabolic model of Lactobacillus jensenii 1153. It holds 7 reactions and 9 genes.
The model file names no subsystems; reactions are grouped by the subsystem or pathway that their identifiers have in BiGG, VMH, KEGG or MetaCyc, so a group may be only a fragment of its pathway.

- ATP + Glycerate ⇌ ADP + H+ + 3-Phosphoglycerate in the cytosol. ATP:(R)-glycerate 3-phosphotransferase (EC 2.7.1.31), encoded by 440497_._10_._peg_._1519.
- NAD + 3-Phosphoglycerate ⇌ NADH + H+ + 3-Phosphonooxypyruvate in the cytosol. 3-Phospho-D-glycerate:NAD+ 2-oxidoreductase (EC 1.1.1.95), encoded by 440497_._10_._peg_._1500.
- H2O + Glycine + 5-10-Methylenetetrahydrofolate ⇌ L-Serine + Tetrahydrofolate in the cytosol. 5,10-Methylenetetrahydrofolate:glycine hydroxymethyltransferase (EC 2.1.2.1), encoded by 440497_._10_._peg_._1383.
- L-Serine → NH3 + Pyruvate in the cytosol. L-serine ammonia-lyase (EC 4.2.1.13, 4.3.1.17, 4.3.1.19), encoded by 440497_._10_._peg_._133 and 440497_._10_._peg_._134.
- NADP + Choline ⇌ NADPH + H+ + Betaine aldehyde in the cytosol. rxn12191 (EC 1.1.1.-, 1.1.1.1), encoded by 440497_._10_._peg_._1475 or 440497_._10_._peg_._1571 or 440497_._10_._peg_._1573.
- NAD + Choline ⇌ NADH + H+ + Betaine aldehyde in the cytosol. choline dehydrogenase (EC 1.1.1.1), encoded by 440497_._10_._peg_._1475 or 440497_._10_._peg_._1571 or 440497_._10_._peg_._1573.
- H2O + Cystathionine → NH3 + L-Cysteine + 2-Oxobutyrate in the cytosol. L-cystathionine cysteine-lyase (deaminating; 2-oxobutanoate-forming) (EC 4.4.1.1), encoded by 440497_._10_._peg_._175.

Genes: 440497_._10_._peg_._133, 440497_._10_._peg_._134, 440497_._10_._peg_._1519, 440497_._10_._peg_._1383, 440497_._10_._peg_._1475, 440497_._10_._peg_._1571, 440497_._10_._peg_._1573, 440497_._10_._peg_._1500, 440497_._10_._peg_._175